Glyoxylate and dicarboxylate metabolism - Herbaspirillum sp. DW155
KEGG pathway hew00630
Organism: Herbaspirillum sp. DW155 (Prokaryotes > Bacteria > Betaproteobacteria > Herbaspirillum)
Derived from the reference map by orthology, which does not show that the pathway is active here.
Class: Metabolism > Carbohydrate metabolism

## Glyoxylate cycle (module M00012, complete in this genome)
1. Acetyl-CoA + Oxaloacetate <=> Citrate. Citrate + CoA <=> Acetyl-CoA + H2O + Oxaloacetate (R00351, EC 2.3.3.1, 2.3.3.5). Catalysed by citrate synthase: HBDW_26610, gltA (HBDW_30900); 2-methylcitrate synthase: prpC (HBDW_32270).
2. Citrate <=> cis-Aconitate. Citrate <=> cis-Aconitate + H2O (R01325, EC 4.2.1.3). Catalysed by aconitate hydratase A / 2-methylisocitrate dehydratase: acnA (HBDW_31000).
3. cis-Aconitate <=> Isocitrate. Isocitrate <=> cis-Aconitate + H2O (R01900, EC 4.2.1.3). Catalysed by aconitate hydratase A / 2-methylisocitrate dehydratase: acnA.
4. Isocitrate => Glyoxylate. Isocitrate <=> Succinate + Glyoxylate (R00479, EC 4.1.3.1). Catalysed by isocitrate/methylisocitrate lyase: aceA (HBDW_20490).
5. Acetyl-CoA + Glyoxylate <=> (S)-Malate. (S)-Malate + CoA <=> Acetyl-CoA + H2O + Glyoxylate (R00472, EC 2.3.3.9). Catalysed by malate synthase: aceB (HBDW_31500).
6. (S)-Malate <=> Oxaloacetate. (S)-Malate + NAD+ <=> Oxaloacetate + NADH + H+ (R00342, EC 1.1.1.37). Catalysed by malate dehydrogenase: HBDW_30970.

## Further reactions
  Acetyl-CoA => Acetoacetyl-CoA. 2 Acetyl-CoA <=> CoA + Acetoacetyl-CoA (R00238, EC 2.3.1.9). Catalysed by acetyl-CoA C-acetyltransferase: HBDW_02090, HBDW_39040, HBDW_40980.
  Acetoacetyl-CoA => (R)-3-Hydroxybutanoyl-CoA. (R)-3-Hydroxybutanoyl-CoA + NADP+ <=> Acetoacetyl-CoA + NADPH + H+ (R01977, EC 1.1.1.36). Catalysed by acetoacetyl-CoA reductase: HBDW_31210.
  2-Phosphoglycolate => Glycolate. 2-Phosphoglycolate + H2O <=> Glycolate + Orthophosphate (R01334, EC 3.1.3.18). Catalysed by phosphoglycolate phosphatase: HBDW_17500, HBDW_22280, HBDW_39970.
  Glycolate + Oxygen <=> Glyoxylate + Hydrogen peroxide (R00475, EC 1.1.3.15). Catalysed by glycolate dehydrogenase FAD-linked subunit: HBDW_39100; glycolate dehydrogenase FAD-binding subunit: glcE (HBDW_39090); glycolate dehydrogenase iron-sulfur subunit: glcF (HBDW_39080).
  Glyoxylate + L-Glutamate => 2-Oxoglutarate + Glycine. Glycine + 2-Oxoglutarate <=> Glyoxylate + L-Glutamate (R00372, EC 2.6.1.-). Catalysed by 2-aminoadipate transaminase: HBDW_07640, HBDW_16760.
  Glyoxylate => Glycine. L-Alanine + Glyoxylate <=> Pyruvate + Glycine (R00369, EC 2.6.1.-). Catalysed by 2-aminoadipate transaminase: HBDW_07640, HBDW_16760.
  Glycine => L-Serine. 5,10-Methylenetetrahydrofolate + Glycine + H2O <=> Tetrahydrofolate + L-Serine (R00945, EC 2.1.2.1). Catalysed by glycine hydroxymethyltransferase: HBDW_10690.
  Hydroxypyruvate => D-Glycerate. D-Glycerate + NAD+ <=> Hydroxypyruvate + NADH + H+ (R01388, EC 1.1.1.81). Catalysed by glyoxylate/hydroxypyruvate/2-ketogluconate reductase: HBDW_13960, HBDW_15140.
  Hydroxypyruvate => D-Glycerate. D-Glycerate + NADP+ <=> Hydroxypyruvate + NADPH + H+ (R01392, EC 1.1.1.79, 1.1.1.81). Catalysed by glyoxylate/hydroxypyruvate/2-ketogluconate reductase: HBDW_13960, HBDW_15140.
  Glycine => Ammonia. Glycine + Tetrahydrofolate + NAD+ <=> 5,10-Methylenetetrahydrofolate + Ammonia + CO2 + NADH + H+ (R01221, EC 1.4.1.27). Catalysed by dihydrolipoyl dehydrogenase: lpdA (HBDW_13550), lpdA (HBDW_30870); glycine cleavage system H protein: gcvH (HBDW_14710).
  Formate <=> CO2. Formate + NAD+ <=> H+ + CO2 + NADH (R00519, EC 1.17.1.9). Catalysed by formate dehydrogenase major subunit: fdhF (HBDW_13740); formate dehydrogenase iron-sulfur subunit: HBDW_13730; formate dehydrogenase subunit delta: HBDW_13760; formate dehydrogenase subunit gamma: HBDW_13720.
  Glycolate <=> Glyoxylate. Glycolate + NADP+ <=> Glyoxylate + NADPH + H+ (R00465, EC 1.1.1.79). Catalysed by glyoxylate/hydroxypyruvate/2-ketogluconate reductase: HBDW_13960, HBDW_15140.
  Glycolate => Glyoxylate. Glycolate + Acceptor <=> Glyoxylate + Reduced acceptor (R00476, EC 1.1.99.14). Catalysed by glycolate dehydrogenase FAD-linked subunit: HBDW_39100; glycolate dehydrogenase FAD-binding subunit: glcE; glycolate dehydrogenase iron-sulfur subunit: glcF.
  D-Glycerate => 2-Phospho-D-glycerate. D-Glycerate + ATP <=> 2-Phospho-D-glycerate + ADP (R08572, EC 2.7.1.165). Catalysed by glycerate 2-kinase: HBDW_18750.
  Acetate => Acetyl-CoA. ATP + Acetate + CoA <=> AMP + Diphosphate + Acetyl-CoA (R00235, EC 6.2.1.1). Catalysed by acetyl-CoA synthetase: HBDW_00180, acs (HBDW_14370).
  4-Hydroxy-2-oxoglutarate <=> Pyruvate + Glyoxylate (R00470, EC 4.1.3.42). Catalysed by 2-dehydro-3-deoxyphosphogluconate aldolase / (4S)-4-hydroxy-2-oxoglutarate aldolase: HBDW_09220.
  N-Formylderivatives => Formate. Formamide + H2O <=> Formate + Ammonia (R00524, EC 3.5.1.49). Catalysed by formamidase: HBDW_28070.
  N-Formylderivatives => Formate. N-Formyl-L-glutamate + H2O <=> Formate + L-Glutamate (R00525, EC 3.5.1.68). Catalysed by N-formylglutamate deformylase: hutG (HBDW_22440).
  N-Formylderivatives => Formate. 10-Formyltetrahydrofolate + H2O <=> Formate + Tetrahydrofolate (R00944, EC 3.5.1.10). Catalysed by formyltetrahydrofolate deformylase: purU (HBDW_14830).
  meso-Tartaric acid <=> 2-Hydroxy-3-oxosuccinate. meso-Tartaric acid + NAD+ <=> 2-Hydroxy-3-oxosuccinate + NADH + H+ (R02545, EC 1.1.1.93). Catalysed by tartrate dehydrogenase/decarboxylase / D-malate dehydrogenase: HBDW_13660, HBDW_34350.
  (R,R)-Tartaric acid <=> 2-Hydroxy-3-oxosuccinate. (R,R)-Tartaric acid + NAD+ <=> 2-Hydroxy-3-oxosuccinate + NADH + H+ (R06180, EC 1.1.1.93). Catalysed by tartrate dehydrogenase/decarboxylase / D-malate dehydrogenase: HBDW_13660, HBDW_34350.

## Other genes on the map
  HBDW_03240: glyoxylate/hydroxypyruvate reductase
  HBDW_09460: glyoxylate/hydroxypyruvate reductase
  HBDW_26670: glyoxylate/hydroxypyruvate reductase
  HBDW_30440: glyoxylate/hydroxypyruvate reductase

## Modules complete in this genome
  Glyoxylate cycle (M00012)
